Path2Models BMID000000142754: Galactose metabolism
Organism: Mycobacterium sp. MOTT36Y
13 reactions and 12 genes.
The model assigns no subsystems; reactions are grouped by the KEGG pathway of their KEGG reaction, so a group may be only a fragment of its pathway. Arrows are two-way because the pipeline did not curate directions.

1. alpha-D-Glucose 1-phosphate 1,6-phosphomutase, EC 5.4.2.10, 5.4.2.2, 5.4.2.5, 5.4.2.6, 5.4.2.8
   alpha-D-glucose 6-phosphate(2-) <-> alpha-D-glucose 1-phosphate(2-)  (intracellular)
   Genes: W7S_19050
   KEGG R00959

2. UTP:alpha-D-glucose-1-phosphate uridylyltransferase, EC 2.7.7.9
   H(+) + diphosphate(3-) + UDP-D-glucose(2-) <-> H(+) + UTP (3-) + alpha-D-glucose 1-phosphate(2-)  (intracellular)
   Genes: W7S_04805
   KEGG R00289

3. UDP-glucose:alpha-D-galactose-1-phosphate uridylyltransferase, EC 2.7.7.12
   alpha-D-galactose 1-phosphate(2-) + UDP-D-glucose(2-) <-> alpha-D-glucose 1-phosphate(2-) + UDP-alpha-D-galactose  (intracellular)
   Genes: W7S_22395
   KEGG R00955

4. UDP-glucose 4-epimerase, EC 5.1.3.2
   UDP-D-glucose(2-) <-> UDP-alpha-D-galactose  (intracellular)
   Genes: W7S_02120 or W7S_15435 or W7S_22630 or W7S_22845
   KEGG R00291

5. UTP:alpha-D-galactose-1-phosphate uridylyltransferase, EC 2.7.7.10
   H(+) + diphosphate(3-) + UDP-alpha-D-galactose <-> H(+) + UTP (3-) + alpha-D-galactose 1-phosphate(2-)  (intracellular)
   Genes: W7S_22395
   KEGG R00502

6. ATP:D-galactose 1-phosphotransferase, EC 2.7.1.6
   H(+) + alpha-D-galactose 1-phosphate(2-) + ADP <-> ATP + D-galactopyranose  (intracellular)
   Genes: W7S_22390
   KEGG R01092

7. UTP:D-Tagatose 6-phosphate 1-phosphotransferase, EC 2.7.1.11
   2 H(+) + D-tagatose 1,6-bisphosphate + UDP <-> UTP (3-) + D-tagatofuranose 6-phosphate(2-)  (intracellular)
   Genes: W7S_18395
   KEGG R03238

8. ATP:D-tagatose-6-phosphate 1-phosphotransferase, EC 2.7.1.11, 2.7.1.144, 2.7.1.145, 2.7.1.56
   H(+) + D-tagatose 1,6-bisphosphate + ADP <-> ATP + D-tagatofuranose 6-phosphate(2-)  (intracellular)
   Genes: W7S_18395
   KEGG R03236

9. CTP:D-Tagatose 6-phosphate 1-phosphotransferase, EC 2.7.1.11
   2 H(+) + D-tagatose 1,6-bisphosphate + CDP <-> CTP(3-) + D-tagatofuranose 6-phosphate(2-)  (intracellular)
   Genes: W7S_18395
   KEGG R03237

10. ITP:D-Tagatose 6-phosphate 1-phosphotransferase, EC 2.7.1.11
   2 H(+) + D-tagatose 1,6-bisphosphate + IDP <-> ITP(3-) + D-tagatofuranose 6-phosphate(2-)  (intracellular)
   Genes: W7S_18395
   KEGG R03239

11. ATP:alpha-D-glucose 6-phosphotransferase, EC 2.7.1.1, 2.7.1.2
   H(+) + alpha-D-glucose 6-phosphate(2-) + ADP <-> ATP + alpha-D-glucose  (intracellular)
   Genes: W7S_22185 or W7S_17130
   KEGG R01786

12. alpha-D-Glucose 6-phosphate phosphohydrolase, EC 3.1.3.9
   H2O + alpha-D-glucose 6-phosphate(2-) <-> phosphate + alpha-D-glucose  (intracellular)
   Genes: W7S_17130 or W7S_22185
   KEGG R01788

13. sucrose glucohydrolase, EC 3.2.1.10, 3.2.1.20, 3.2.1.26, 3.2.1.48
   sucrose + H2O <-> beta-D-fructofuranose + D-glucopyranose  (intracellular)
   Genes: W7S_07475
   KEGG R00801, R06087

Genes: W7S_19050, W7S_22185, W7S_17130, W7S_04805, W7S_18395, W7S_07475, W7S_02120, W7S_15435, W7S_22630, W7S_22845, W7S_22395, W7S_22390